Lactobacillus rhamnosus strain 186_LRHA (Tjmoutinho/Lactobacillus): Glycine, serine and threonine metabolism
Organism: Lacticaseibacillus rhamnosus
20 reactions and 21 genes.
The model file names no subsystems; reactions are grouped by the subsystem or pathway that their identifiers have in BiGG, VMH, KEGG or MetaCyc, so a group may be only a fragment of its pathway.

reaction | equation | compartment | EC | gene rule | PMID
ATP:L-aspartate 4-phosphotransferase | ATP + L-Aspartate <-> ADP + 4-Phospho-L-aspartate | cytosol | 2.7.2.4 | 47715__SBML_DOTeSBML_DOT__peg_._2073 or 47715__SBML_DOTeSBML_DOT__peg_._2707 | -
L-Aspartate-4-semialdehyde:NADP+ oxidoreductase (phosphorylating) | NADPH + H+ + 4-Phospho-L-aspartate -> NADP + Phosphate + L-Aspartate4-semialdehyde | cytosol | 1.2.1.11 | 47715__SBML_DOTeSBML_DOT__peg_._2071 or 47715__SBML_DOTeSBML_DOT__peg_._2071 | -
L-Homoserine:NAD+ oxidoreductase | NAD + L-Homoserine <-> NADH + H+ + L-Aspartate4-semialdehyde | cytosol | 1.1.1.3 | 47715__SBML_DOTeSBML_DOT__peg_._2706 or 47715__SBML_DOTeSBML_DOT__peg_._2706 | -
L-Homoserine:NADP+ oxidoreductase | NADP + L-Homoserine <-> NADPH + H+ + L-Aspartate4-semialdehyde | cytosol | 1.1.1.3 | 47715__SBML_DOTeSBML_DOT__peg_._2706 or 47715__SBML_DOTeSBML_DOT__peg_._2706 | -
ATP:(R)-glycerate 3-phosphotransferase | ATP + Glycerate <-> ADP + H+ + 3-Phosphoglycerate | cytosol | 2.7.1.31 | 47715__SBML_DOTeSBML_DOT__peg_._683 | -
3-Phospho-D-glycerate:NAD+ 2-oxidoreductase | NAD + 3-Phosphoglycerate <-> NADH + H+ + 3-Phosphonooxypyruvate | cytosol | 1.1.1.95 | 47715__SBML_DOTeSBML_DOT__peg_._1619 or 47715__SBML_DOTeSBML_DOT__peg_._229 | -
D-Glycerate:NADP+ 2-oxidoreductase | NADP + Glycerate <-> NADPH + H+ + Hydroxypyruvate | cytosol | 1.1.1.79, 1.1.1.81 | 47715__SBML_DOTeSBML_DOT__peg_._1572 or 47715__SBML_DOTeSBML_DOT__peg_._1572 | -
D-Glycerate:NAD+ 2-oxidoreductase | NAD + Glycerate <-> NADH + H+ + Hydroxypyruvate | cytosol | 1.1.1.26, 1.1.1.29, 1.1.1.81 | 47715__SBML_DOTeSBML_DOT__peg_._1572 or 47715__SBML_DOTeSBML_DOT__peg_._1572 or 47715__SBML_DOTeSBML_DOT__peg_._1572 | -
ATP:L-homoserine O-phosphotransferase | ATP + L-Homoserine <-> ADP + H+ + O-Phospho-L-homoserine | cytosol | 2.7.1.39 | 47715__SBML_DOTeSBML_DOT__peg_._2704 | -
O-phospho-L-homoserine phosphate-lyase (adding water;L-threonine-forming) | H2O + O-Phospho-L-homoserine -> Phosphate + L-Threonine | cytosol | 4.2.3.1, 4.2.99.2 | 47715__SBML_DOTeSBML_DOT__peg_._2705 | -
rxn12191 | NADP + Choline <-> NADPH + H+ + Betaine aldehyde | cytosol | 1.1.1.-, 1.1.1.1 | 47715__SBML_DOTeSBML_DOT__peg_._1022 or 47715__SBML_DOTeSBML_DOT__peg_._426 | -
choline dehydrogenase | NAD + Choline <-> NADH + H+ + Betaine aldehyde | cytosol | 1.1.1.1 | 47715__SBML_DOTeSBML_DOT__peg_._1022 or 47715__SBML_DOTeSBML_DOT__peg_._426 | -
L-cystathionine cysteine-lyase (deaminating; 2-oxobutanoate-forming) | H2O + Cystathionine -> NH3 + L-Cysteine + 2-Oxobutyrate | cytosol | 4.4.1.1 | 47715__SBML_DOTeSBML_DOT__peg_._1708 | -
S-Adenosyl-L-methionine:glycine N-methyltransferase | S-Adenosyl-homocysteine + H+ + Sarcosine -> S-Adenosyl-L-methionine + Glycine | cytosol | 2.1.1.156, 2.1.1.162, 2.1.1.20 | - | -
5,10-Methylenetetrahydrofolate:glycine hydroxymethyltransferase | H2O + Glycine + 5-10-Methylenetetrahydrofolate <-> L-Serine + Tetrahydrofolate | cytosol | 2.1.2.1 | 47715__SBML_DOTeSBML_DOT__peg_._376 | -
L-serine ammonia-lyase | L-Serine -> NH3 + Pyruvate | cytosol | 4.2.1.13, 4.3.1.17, 4.3.1.19 | 47715__SBML_DOTeSBML_DOT__peg_._1119 and 47715__SBML_DOTeSBML_DOT__peg_._1120 | -
L-serine hydro-lyase [adding 1-C-(indol-3-yl)glycerol 3-phosphate; L-tryptophan and glyceraldehyde-3-phosphate-forming] | L-Serine + Indoleglycerol phosphate -> H2O + L-Tryptophan + Glyceraldehyde3-phosphate | cytosol | 4.2.1.20 | 47715__SBML_DOTeSBML_DOT__peg_._2091 and 47715__SBML_DOTeSBML_DOT__peg_._2623 | -
S-aminomethyldihydrolipoylprotein:(6S)-tetrahydrofolate aminomethyltransferase (ammonia-forming) | Tetrahydrofolate + S-Aminomethyldihydrolipoylprotein -> NH3 + 5-10-Methylenetetrahydrofolate + Dihydrolipolprotein | cytosol | 2.1.2.10 | 47715__SBML_DOTeSBML_DOT__peg_._1095 or 47715__SBML_DOTeSBML_DOT__peg_._1801 | -
dihydrolipoylprotein:NAD+ oxidoreductase | NAD + Dihydrolipolprotein <-> NADH + H+ + Lipoylprotein | cytosol | 1.8.1.4 | 47715__SBML_DOTeSBML_DOT__peg_._1095 or 47715__SBML_DOTeSBML_DOT__peg_._1095 | -
L-Arginine:glycine amidinotransferase | Glycine + L-Arginine <-> Ornithine + Glycocyamine | cytosol | 2.1.4.1 | 47715__SBML_DOTeSBML_DOT__peg_._1280 | -

Genes: 47715__SBML_DOTeSBML_DOT__peg_._1119, 47715__SBML_DOTeSBML_DOT__peg_._1120, 47715__SBML_DOTeSBML_DOT__peg_._1095, 47715__SBML_DOTeSBML_DOT__peg_._2073, 47715__SBML_DOTeSBML_DOT__peg_._2707, 47715__SBML_DOTeSBML_DOT__peg_._683, 47715__SBML_DOTeSBML_DOT__peg_._376, 47715__SBML_DOTeSBML_DOT__peg_._2706, 47715__SBML_DOTeSBML_DOT__peg_._2071, 47715__SBML_DOTeSBML_DOT__peg_._1572, 47715__SBML_DOTeSBML_DOT__peg_._2704, 47715__SBML_DOTeSBML_DOT__peg_._1280, 47715__SBML_DOTeSBML_DOT__peg_._1022, 47715__SBML_DOTeSBML_DOT__peg_._426, 47715__SBML_DOTeSBML_DOT__peg_._2705, 47715__SBML_DOTeSBML_DOT__peg_._1619, 47715__SBML_DOTeSBML_DOT__peg_._229, 47715__SBML_DOTeSBML_DOT__peg_._1801, 47715__SBML_DOTeSBML_DOT__peg_._1708, 47715__SBML_DOTeSBML_DOT__peg_._2091, 47715__SBML_DOTeSBML_DOT__peg_._2623